Sesquiterpenoid and triterpenoid biosynthesis - Streptomyces sp. 769
KEGG pathway stre00909
Organism: Streptomyces sp. 769 (Prokaryotes > Bacteria > Actinomycetota > Streptomyces)
Projected from a reference pathway through KEGG orthologs, so not all of it need apply to this organism.
Class: Metabolism > Metabolism of terpenoids and polyketides

Reactions
Squalene <=> Diploptene (R07322, EC 5.4.99.17). Catalysed by squalene-hopene/tetraprenyl-beta-curcumene cyclase: GZL_01982.
Squalene => Diplopterol. Squalene + H2O <=> Diplopterol (R07323, EC 4.2.1.129). Catalysed by squalene-hopene/tetraprenyl-beta-curcumene cyclase: GZL_01982.
trans,trans-Farnesyl diphosphate => (1E,4S,5E,7R)-Germacra-1(10),5-dien-11-ol. trans,trans-Farnesyl diphosphate + H2O <=> (1E,4S,5E,7R)-Germacra-1(10),5-dien-11-ol + Diphosphate (R07647, EC 4.2.3.22). Catalysed by germacradienol/geosmin synthase: GZL_04447.
(1E,4S,5E,7R)-Germacra-1(10),5-dien-11-ol => Geosmin. (1E,4S,5E,7R)-Germacra-1(10),5-dien-11-ol + H2O <=> Geosmin + Acetone (R09487, EC 4.1.99.16). Catalysed by germacradienol/geosmin synthase: GZL_04447.
trans,trans-Farnesyl diphosphate => (-)-Germacrene D. trans,trans-Farnesyl diphosphate <=> (-)-Germacrene D + Diphosphate (R07648, EC 4.2.3.75). Catalysed by germacradienol/geosmin synthase: GZL_04447.
